A KEGG organism pathway
Organism: Shewanella denitrificans (Prokaryotes > Bacteria > other Gammaproteobacteria > Shewanella) (part 3 of 7)
Projected from a reference pathway through KEGG orthologs, so not all of it need apply to this organism.

Reaction sequence 22
(4) O-Phospho-4-hydroxy-L-threonine <=> 2-Amino-3-oxo-4-phosphonooxybutyrate. O-Phospho-4-hydroxy-L-threonine + NAD+ <=> 2-Amino-3-oxo-4-phosphonooxybutyrate + NADH + H+ (R05681, EC 1.1.1.262). Catalysed by 4-hydroxythreonine-4-phosphate dehydrogenase: Sden_2887.
(5) 2-Amino-3-oxo-4-phosphonooxybutyrate <=> 3-Amino-2-oxopropyl phosphate. 2-Amino-3-oxo-4-phosphonooxybutyrate <=> 3-Amino-2-oxopropyl phosphate + CO2 (R07406, EC 1.1.1.262). Catalysed by 4-hydroxythreonine-4-phosphate dehydrogenase: Sden_2887.
(6) 3-Amino-2-oxopropyl phosphate <=> Pyridoxine phosphate. 3-Amino-2-oxopropyl phosphate + 1-Deoxy-D-xylulose 5-phosphate <=> Pyridoxine phosphate + Orthophosphate + 2 H2O (R05838, EC 2.6.99.2). Catalysed by pyridoxine 5-phosphate synthase: Sden_2763.
(7) Pyridoxine phosphate <=> Pyridoxal phosphate. Pyridoxine phosphate + Oxygen <=> Hydrogen peroxide + Pyridoxal phosphate (R00278, EC 1.4.3.5). Catalysed by pyridoxamine 5'-phosphate oxidase: Sden_1170, Sden_2277.

Reaction sequence 23
(1) D-Fructose 6-phosphate <=> D-Glucosamine 6-phosphate. L-Glutamine + D-Fructose 6-phosphate <=> L-Glutamate + D-Glucosamine 6-phosphate (R00768, EC 2.6.1.16). Catalysed by glutamine---fructose-6-phosphate transaminase (isomerizing): Sden_2705, Sden_3743.
(2) D-Glucosamine 6-phosphate <=> alpha-D-Glucosamine 1-phosphate. alpha-D-Glucosamine 1-phosphate <=> D-Glucosamine 6-phosphate (R02060, EC 5.4.2.10). Catalysed by phosphoglucosamine mutase: Sden_1002.
(3) alpha-D-Glucosamine 1-phosphate <=> N-Acetyl-alpha-D-glucosamine 1-phosphate. Acetyl-CoA + alpha-D-Glucosamine 1-phosphate <=> CoA + N-Acetyl-alpha-D-glucosamine 1-phosphate (R05332, EC 2.3.1.157). Catalysed by bifunctional UDP-N-acetylglucosamine pyrophosphorylase / glucosamine-1-phosphate N-acetyltransferase: Sden_3748.
(4) N-Acetyl-alpha-D-glucosamine 1-phosphate <=> UDP-N-acetyl-alpha-D-glucosamine. UTP + N-Acetyl-alpha-D-glucosamine 1-phosphate <=> Diphosphate + UDP-N-acetyl-alpha-D-glucosamine (R00416, EC 2.7.7.23). Catalysed by bifunctional UDP-N-acetylglucosamine pyrophosphorylase / glucosamine-1-phosphate N-acetyltransferase: Sden_3748.
(5) UDP-N-acetyl-alpha-D-glucosamine <=> UDP-N-acetyl-3-(1-carboxyvinyl)-D-glucosamine. Phosphoenolpyruvate + UDP-N-acetyl-alpha-D-glucosamine <=> UDP-N-acetyl-3-(1-carboxyvinyl)-D-glucosamine + Orthophosphate (R00660, EC 2.5.1.7). Catalysed by UDP-N-acetylglucosamine 1-carboxyvinyltransferase: Sden_0502.
(6) UDP-N-acetyl-3-(1-carboxyvinyl)-D-glucosamine <=> UDP-N-acetylmuramate. UDP-N-acetylmuramate + NAD+ <=> UDP-N-acetyl-3-(1-carboxyvinyl)-D-glucosamine + NADH + H+ (R03191, EC 1.3.1.98). Catalysed by UDP-N-acetylmuramate dehydrogenase: Sden_0153. Alternatively: UDP-N-acetylmuramate + NADP+ <=> UDP-N-acetyl-3-(1-carboxyvinyl)-D-glucosamine + NADPH + H+ (R03192, EC 1.3.1.98). Catalysed by UDP-N-acetylmuramate dehydrogenase: Sden_0153.

Reaction sequence 24
(1) Chorismate <=> Anthranilate. Chorismate + Ammonia <=> Anthranilate + Pyruvate + H2O (R00985, EC 4.1.3.27). Catalysed by anthranilate synthase component I: Sden_0626, Sden_2450; anthranilate synthase component II: Sden_2451. Alternatively: Chorismate + L-Glutamine <=> Anthranilate + Pyruvate + L-Glutamate (R00986, EC 4.1.3.27). Catalysed by anthranilate synthase component I: Sden_0626, Sden_2450; anthranilate synthase component II: Sden_2451.
(2) Anthranilate <=> N-(5-Phospho-D-ribosyl)anthranilate. N-(5-Phospho-D-ribosyl)anthranilate + Diphosphate <=> Anthranilate + 5-Phospho-alpha-D-ribose 1-diphosphate (R01073, EC 2.4.2.18). Catalysed by anthranilate phosphoribosyltransferase: Sden_2452.
(3) N-(5-Phospho-D-ribosyl)anthranilate <=> 1-(2-Carboxyphenylamino)-1-deoxy-D-ribulose 5-phosphate (R03509, EC 5.3.1.24). Catalysed by indole-3-glycerol phosphate synthase / phosphoribosylanthranilate isomerase: Sden_2453.
(4) 1-(2-Carboxyphenylamino)-1-deoxy-D-ribulose 5-phosphate <=> Indoleglycerol phosphate. 1-(2-Carboxyphenylamino)-1-deoxy-D-ribulose 5-phosphate <=> Indoleglycerol phosphate + CO2 + H2O (R03508, EC 4.1.1.48). Catalysed by indole-3-glycerol phosphate synthase / phosphoribosylanthranilate isomerase: Sden_2453.
(5) Indoleglycerol phosphate <=> L-Tryptophan. L-Serine + Indoleglycerol phosphate <=> L-Tryptophan + D-Glyceraldehyde 3-phosphate + H2O (R02722, EC 4.2.1.20). Catalysed by tryptophan synthase alpha chain: Sden_2455; tryptophan synthase beta chain: Sden_2454.

Reaction sequence 25
(1) Acetyl-CoA + Oxaloacetate <=> Citrate. Reaction R00351 (Sden_2189, Sden_1665), as in step 1 of reaction sequence 3.
(2) Citrate <=> cis-Aconitate. Reaction R01325 (Sden_3377), as in step 2 of reaction sequence 3.
(3) cis-Aconitate <=> Isocitrate. Reaction R01900 (Sden_3377), as in step 2 of reaction sequence 3.
(4) Isocitrate <=> Glyoxylate. Isocitrate <=> Succinate + Glyoxylate (R00479, EC 4.1.3.1). Catalysed by isocitrate/methylisocitrate lyase: Sden_1246.
(5) Acetyl-CoA + Glyoxylate <=> (S)-Malate. (S)-Malate + CoA <=> Acetyl-CoA + H2O + Glyoxylate (R00472, EC 2.3.3.9). Catalysed by malate synthase: Sden_1245.
(6) (S)-Malate <=> Oxaloacetate. Reaction R00342 (Sden_0826), as in step 10 of reaction sequence 3.

Reaction sequence 26
(1) Nitrate <=> Nitrite. Nitrite + Acceptor + H2O <=> Nitrate + Reduced acceptor (R00798, EC 1.7.99.-). Catalysed by assimilatory nitrate reductase catalytic subunit: Sden_3718; nitrate reductase (cytochrome): Sden_1497; nitrate reductase (cytochrome), electron transfer subunit: Sden_1498.
Alternative to step 1: Nitrate <=> Nitrite. 2 Ferrocytochrome + Nitrate <=> 2 Ferricytochrome + Nitrite + H2O (R03071, EC 1.9.6.1). Catalysed by nitrate reductase (cytochrome): Sden_1497.
(2) Nitrite <=> Nitric oxide. Nitric oxide + H2O + Ferricytochrome c <=> Nitrite + Ferrocytochrome c + H+ (R00783, EC 1.7.2.1). Catalysed by nitrite reductase (NO-forming): Sden_3482. Alternatively: Nitric oxide + H2O + Oxidized azurin <=> Nitrite + Reduced azurin + H+ (R00785, EC 1.7.2.1). Catalysed by nitrite reductase (NO-forming): Sden_3482.
(3) Nitric oxide <=> Nitrous oxide. 2 Nitric oxide + 2 Ferrocytochrome c + 2 H+ <=> Nitrous oxide + 2 Ferricytochrome c + H2O (R00294, EC 1.7.2.5). Catalysed by nitric oxide reductase subunit C: Sden_1981; nitric oxide reductase subunit B: Sden_1980.
(4) Nitrous oxide <=> Nitrogen. Nitrogen + 2 Ferricytochrome c + H2O <=> Nitrous oxide + 2 Ferrocytochrome c + 2 H+ (R02804, EC 1.7.2.4). Catalysed by nitrous-oxide reductase: Sden_2219.

Reaction sequence 27
(1) UDP <=> dUDP. Reaction R02018 (Sden_1952, Sden_1953), as in step 7 of reaction sequence 17.
(2) dUDP <=> dUTP. Reaction R02331 (Sden_2390), as in step 8 of reaction sequence 17.
(3) dUTP <=> dUMP. dUTP + H2O <=> dUMP + Diphosphate (R02100, EC 3.6.1.23). Catalysed by dUTP diphosphatase: Sden_0324.
(4) dUMP <=> dTMP. dUMP + 5,10-Methylenetetrahydrofolate <=> Dihydrofolate + dTMP (R02101, EC 2.1.1.45). Catalysed by thymidylate synthase: Sden_2779.
(5) dTMP <=> dTDP. ATP + dTMP <=> ADP + dTDP (R02094, EC 2.7.4.9). Catalysed by dTMP kinase: Sden_1167, Sden_2051.
(6) dTDP <=> dTTP. ATP + dTDP <=> ADP + dTTP (R02093, EC 2.7.4.6). Catalysed by nucleoside-diphosphate kinase: Sden_2390.

Reaction sequence 28
(1) L-Glutamate <=> N-Acetyl-L-glutamate. Acetyl-CoA + L-Glutamate <=> CoA + N-Acetyl-L-glutamate (R00259, EC 2.3.1.1). Catalysed by amino-acid N-acetyltransferase: Sden_0329.
(2) N-Acetyl-L-glutamate <=> N-Acetyl-L-glutamate 5-phosphate. ATP + N-Acetyl-L-glutamate <=> ADP + N-Acetyl-L-glutamate 5-phosphate (R02649, EC 2.7.2.8). Catalysed by acetylglutamate kinase: Sden_0251.
(3) N-Acetyl-L-glutamate 5-phosphate <=> N-Acetyl-L-glutamate 5-semialdehyde. N-Acetyl-L-glutamate 5-semialdehyde + Orthophosphate + NADP+ <=> N-Acetyl-L-glutamate 5-phosphate + NADPH + H+ (R03443, EC 1.2.1.38). Catalysed by N-acetyl-gamma-glutamyl-phosphate reductase: Sden_0250.
(4) N-Acetyl-L-glutamate 5-semialdehyde <=> N-Acetylornithine. N-Acetylornithine + 2-Oxoglutarate <=> N-Acetyl-L-glutamate 5-semialdehyde + L-Glutamate (R02283, EC 2.6.1.11). Catalysed by acetylornithine/N-succinyldiaminopimelate aminotransferase: Sden_1054, Sden_3193.
(5) N-Acetylornithine <=> L-Ornithine. N-Acetylornithine + H2O <=> Acetate + L-Ornithine (R00669, EC 3.5.1.16). Catalysed by acetylornithine deacetylase: Sden_0249.

Reaction sequence 29
(1) IMP <=> Xanthosine 5'-phosphate. IMP + NAD+ + H2O <=> Xanthosine 5'-phosphate + NADH + H+ (R01130, EC 1.1.1.205). Catalysed by IMP dehydrogenase: Sden_1269.
(2) Xanthosine 5'-phosphate <=> GMP. ATP + Xanthosine 5'-phosphate + Ammonia <=> AMP + Diphosphate + GMP (R01230, EC 6.3.5.2). Catalysed by GMP synthase (glutamine-hydrolysing): Sden_1270. Alternatively: ATP + Xanthosine 5'-phosphate + L-Glutamine + H2O <=> AMP + Diphosphate + GMP + L-Glutamate (R01231, EC 6.3.5.2). Catalysed by GMP synthase (glutamine-hydrolysing): Sden_1270.
(3) GMP <=> GDP. ATP + GMP <=> ADP + GDP (R00332, EC 2.7.4.8). Catalysed by guanylate kinase: Sden_3433.
(4) GDP <=> GTP. ATP + GDP <=> ADP + GTP (R00330, EC 2.7.4.6). Catalysed by nucleoside-diphosphate kinase: Sden_2390.

Reaction sequence 30
(1) UMP <=> UDP. ATP + UMP <=> ADP + UDP (R00158, EC 2.7.4.22). Catalysed by uridylate kinase: Sden_1556.
(2) UDP <=> UTP. ATP + UDP <=> ADP + UTP (R00156, EC 2.7.4.6). Catalysed by nucleoside-diphosphate kinase: Sden_2390.
(3) UTP <=> CTP. ATP + UTP + Ammonia <=> ADP + Orthophosphate + CTP (R00571, EC 6.3.4.2). Catalysed by CTP synthase: Sden_1195. Alternatively: ATP + UTP + L-Glutamine + H2O <=> ADP + Orthophosphate + CTP + L-Glutamate (R00573, EC 6.3.4.2). Catalysed by CTP synthase: Sden_1195.
(4) CTP <=> CDP. ATP + CDP <=> ADP + CTP (R00570, EC 2.7.4.6). Catalysed by nucleoside-diphosphate kinase: Sden_2390.

Reaction sequence 31
(1) L-Tyrosine <=> 3-(4-Hydroxyphenyl)pyruvate. L-Tyrosine + 2-Oxoglutarate <=> 3-(4-Hydroxyphenyl)pyruvate + L-Glutamate (R00734, EC 2.6.1.1, 2.6.1.57, 2.6.1.9). Catalysed by aspartate aminotransferase: Sden_1750; histidinol-phosphate aminotransferase: Sden_1616; aromatic-amino-acid transaminase: Sden_1668.
(2) 3-(4-Hydroxyphenyl)pyruvate <=> Homogentisate. 3-(4-Hydroxyphenyl)pyruvate + Oxygen <=> Homogentisate + CO2 (R02521, EC 1.13.11.27). Catalysed by 4-hydroxyphenylpyruvate dioxygenase: Sden_2163.
(3) Homogentisate <=> 4-Maleylacetoacetate. Homogentisate + Oxygen <=> 4-Maleylacetoacetate (R02519, EC 1.13.11.5). Catalysed by homogentisate 1,2-dioxygenase: Sden_2162.
(4) 4-Maleylacetoacetate <=> 4-Fumarylacetoacetate (R03181, EC 5.2.1.2). Catalysed by maleylacetoacetate isomerase: Sden_2591.
(5) 4-Fumarylacetoacetate <=> Acetoacetate + Fumarate. Acetoacetate + Fumarate <=> 4-Fumarylacetoacetate + H2O (R01364, EC 3.7.1.2). Catalysed by fumarylacetoacetate (FAA) hydrolase: Sden_2592.

Reaction sequence 32
(1) L-Aspartate <=> Iminoaspartate. L-Aspartate + Oxygen <=> Iminoaspartate + Hydrogen peroxide (R00481, EC 1.4.3.16). Catalysed by L-aspartate oxidase: Sden_2773.
(2) Iminoaspartate <=> Quinolinate. Quinolinate + 2 H2O + Orthophosphate <=> Iminoaspartate + Glycerone phosphate (R04292, EC 2.5.1.72). Catalysed by quinolinate synthase: Sden_1789.
(3) Quinolinate <=> Nicotinate D-ribonucleotide. Nicotinate D-ribonucleotide + Diphosphate + CO2 <=> Quinolinate + 5-Phospho-alpha-D-ribose 1-diphosphate (R03348, EC 2.4.2.19). Catalysed by nicotinate-nucleotide pyrophosphorylase (carboxylating): Sden_3387.
(4) Nicotinate D-ribonucleotide <=> Deamino-NAD+. ATP + Nicotinate D-ribonucleotide <=> Diphosphate + Deamino-NAD+ (R03005, EC 2.7.7.18). Catalysed by nicotinate-nucleotide adenylyltransferase: Sden_0794.
(5) Deamino-NAD+ <=> NAD+. ATP + Deamino-NAD+ + Ammonia <=> AMP + Diphosphate + NAD+ (R00189, EC 6.3.1.5). Catalysed by NAD+ synthase: Sden_1432.

Reaction sequence 33
(1) Pantothenate <=> D-4'-Phosphopantothenate. ATP + Pantothenate <=> ADP + D-4'-Phosphopantothenate (R03018, EC 2.7.1.33). Catalysed by type I pantothenate kinase: Sden_0156.
(2) D-4'-Phosphopantothenate <=> (R)-4'-Phosphopantothenoyl-L-cysteine. CTP + D-4'-Phosphopantothenate + L-Cysteine <=> CMP + Diphosphate + (R)-4'-Phosphopantothenoyl-L-cysteine (R04231, EC 6.3.2.5). Catalysed by phosphopantothenoylcysteine decarboxylase / phosphopantothenate---cysteine ligase: Sden_0325.
(3) (R)-4'-Phosphopantothenoyl-L-cysteine <=> Pantetheine 4'-phosphate. (R)-4'-Phosphopantothenoyl-L-cysteine <=> Pantetheine 4'-phosphate + CO2 (R03269, EC 4.1.1.36). Catalysed by phosphopantothenoylcysteine decarboxylase / phosphopantothenate---cysteine ligase: Sden_0325.
(4) Pantetheine 4'-phosphate <=> Dephospho-CoA. ATP + Pantetheine 4'-phosphate <=> Diphosphate + Dephospho-CoA (R03035, EC 2.7.7.3). Catalysed by pantetheine-phosphate adenylyltransferase: Sden_0208.
(5) Dephospho-CoA <=> CoA. ATP + Dephospho-CoA <=> ADP + CoA (R00130, EC 2.7.1.24). Catalysed by dephospho-CoA kinase: Sden_3392.

Reaction sequence 34
(1) Pimeloyl-[acyl-carrier protein] <=> 8-Amino-7-oxononanoate. Pimeloyl-[acyl-carrier protein] + L-Alanine <=> 8-Amino-7-oxononanoate + Acyl-carrier protein + CO2 (R10124, EC 2.3.1.47). Catalysed by 8-amino-7-oxononanoate synthase: Sden_1659.
(2) New starting compound: Pimeloyl-CoA <=> 8-Amino-7-oxononanoate. Pimeloyl-CoA + L-Alanine <=> 8-Amino-7-oxononanoate + CoA + CO2 (R03210, EC 2.3.1.47). Catalysed by 8-amino-7-oxononanoate synthase: Sden_1659.
(3) 8-Amino-7-oxononanoate <=> 7,8-Diaminononanoate. S-Adenosyl-L-methionine + 8-Amino-7-oxononanoate <=> S-Adenosyl-4-methylthio-2-oxobutanoate + 7,8-Diaminononanoate (R03231, EC 2.6.1.62). Catalysed by adenosylmethionine---8-amino-7-oxononanoate aminotransferase: Sden_1657.
(4) 7,8-Diaminononanoate <=> Dethiobiotin. ATP + 7,8-Diaminononanoate + CO2 <=> ADP + Orthophosphate + Dethiobiotin (R03182, EC 6.3.3.3). Catalysed by dethiobiotin synthetase: Sden_1661.
(5) Dethiobiotin <=> Biotin. Dethiobiotin + Sulfur donor + 2 S-Adenosyl-L-methionine + 2 e- + 2 H+ <=> Biotin + 2 L-Methionine + 2 5'-Deoxyadenosine (R01078, EC 2.8.1.6). Catalysed by biotin synthase: Sden_1658.

Reaction sequence 35
(1) GTP <=> (8S)-3',8-Cyclo-7,8-dihydroguanosine 5'-triphosphate. GTP + S-Adenosyl-L-methionine + Reduced acceptor <=> (8S)-3',8-Cyclo-7,8-dihydroguanosine 5'-triphosphate + 5'-Deoxyadenosine + L-Methionine + Acceptor (R09394, EC 4.1.99.22). Catalysed by GTP 3',8-cyclase: Sden_0101.
(2) (8S)-3',8-Cyclo-7,8-dihydroguanosine 5'-triphosphate <=> Precursor Z. (8S)-3',8-Cyclo-7,8-dihydroguanosine 5'-triphosphate + H2O <=> Precursor Z + Diphosphate (R11372, EC 4.6.1.17). Catalysed by cyclic pyranopterin monophosphate synthase: Sden_0102.
(3) Precursor Z <=> Molybdopterin. Precursor Z + 2 Thiocarboxy-[sulfur-carrier protein] <=> Molybdopterin + 2 Sulfur-carrier protein (R09395, EC 2.8.1.12). Catalysed by molybdopterin synthase catalytic subunit: Sden_0104.
(4) Molybdopterin <=> Adenylated molybdopterin. ATP + Molybdopterin <=> Diphosphate + Adenylated molybdopterin (R09726, EC 2.7.7.75). Catalysed by molybdopterin adenylyltransferase: Sden_3688.
(5) Adenylated molybdopterin <=> Molybdoenzyme molybdenum cofactor. Adenylated molybdopterin + Molybdate <=> Molybdoenzyme molybdenum cofactor + AMP + H2O (R09735, EC 2.10.1.1). Catalysed by molybdopterin molybdotransferase: Sden_0114.

Reaction sequence 36
(1) IMP <=> N6-(1,2-Dicarboxyethyl)-AMP. GTP + IMP + L-Aspartate <=> GDP + Orthophosphate + N6-(1,2-Dicarboxyethyl)-AMP (R01135, EC 6.3.4.4). Catalysed by adenylosuccinate synthase: Sden_0509.
(2) N6-(1,2-Dicarboxyethyl)-AMP <=> AMP. N6-(1,2-Dicarboxyethyl)-AMP <=> Fumarate + AMP (R01083, EC 4.3.2.2). Catalysed by adenylosuccinate lyase: Sden_1826.
(3) AMP <=> ADP. ATP + AMP <=> 2 ADP (R00127, EC 2.7.4.3). Catalysed by adenylate kinase: Sden_1430.
(4) ADP <=> ATP. ATP + NDP <=> ADP + Nucleoside triphosphate (R00331, EC 2.7.4.6). Catalysed by nucleoside-diphosphate kinase: Sden_2390.

Reaction sequence 37
(1) L-Arginine <=> Agmatine. L-Arginine <=> Agmatine + CO2 (R00566, EC 4.1.1.19). Catalysed by arginine decarboxylase: Sden_2280.
(2) Agmatine <=> Putrescine. Agmatine + H2O <=> Putrescine + Urea (R01157, EC 3.5.3.11). Catalysed by agmatinase: Sden_2278.
(3) New starting compound: S-Adenosyl-L-methionine <=> S-Adenosylmethioninamine. S-Adenosyl-L-methionine + H+ <=> S-Adenosylmethioninamine + CO2 (R00178, EC 4.1.1.50). Catalysed by S-adenosylmethionine decarboxylase: Sden_2279.
(4) S-Adenosylmethioninamine + Putrescine <=> Spermidine. S-Adenosylmethioninamine + Putrescine <=> 5'-Methylthioadenosine + Spermidine (R01920, EC 2.5.1.16). Catalysed by spermidine synthase: Sden_0699.

Reaction sequence 38
(1) D-Ribulose 5-phosphate <=> D-Arabinose 5-phosphate. D-Arabinose 5-phosphate <=> D-Ribulose 5-phosphate (R01530, EC 5.3.1.13). Catalysed by arabinose-5-phosphate isomerase: Sden_0494.
(2) D-Arabinose 5-phosphate <=> 3-Deoxy-D-manno-octulosonate 8-phosphate. 3-Deoxy-D-manno-octulosonate 8-phosphate + Orthophosphate <=> Phosphoenolpyruvate + D-Arabinose 5-phosphate + H2O (R03254, EC 2.5.1.55). Catalysed by 2-dehydro-3-deoxyphosphooctonate aldolase (KDO 8-P synthase): Sden_0925.
(3) 3-Deoxy-D-manno-octulosonate 8-phosphate <=> 3-Deoxy-D-manno-octulosonate. 3-Deoxy-D-manno-octulosonate 8-phosphate + H2O <=> 3-Deoxy-D-manno-octulosonate + Orthophosphate (R03350, EC 3.1.3.45). Catalysed by 3-deoxy-D-manno-octulosonate 8-phosphate phosphatase (KDO 8-P phosphatase): Sden_0493.
(4) 3-Deoxy-D-manno-octulosonate <=> CMP-3-deoxy-D-manno-octulosonate. CTP + 3-Deoxy-D-manno-octulosonate <=> Diphosphate + CMP-3-deoxy-D-manno-octulosonate (R03351, EC 2.7.7.38). Catalysed by 3-deoxy-manno-octulosonate cytidylyltransferase (CMP-KDO synthetase): Sden_2134, Sden_2666.

Reaction sequence 39 (genes listed for only part of it)
(1) L-Histidine <=> Urocanate. L-Histidine <=> Urocanate + Ammonia (R01168, EC 4.3.1.3). Catalysed by histidine ammonia-lyase: Sden_0084.
(2) Urocanate <=> 4-Imidazolone-5-propanoate. 4-Imidazolone-5-propanoate <=> Urocanate + H2O (R02914, EC 4.2.1.49). Catalysed by urocanate hydratase: Sden_0083.
(3) 4-Imidazolone-5-propanoate <=> N-Formimino-L-glutamate. 4-Imidazolone-5-propanoate + H2O <=> N-Formimino-L-glutamate (R02288, EC 3.5.2.7). Catalysed by imidazolonepropionase: Sden_0081.
(4) N-Formimino-L-glutamate <=> N-Formyl-L-glutamate. Reaction R02286. No gene is listed for this step.
(5) N-Formyl-L-glutamate <=> L-Glutamate. Reaction R00525. No gene is listed for this step.
Alternative to steps 4-5: N-Formimino-L-glutamate <=> L-Glutamate. N-Formimino-L-glutamate + H2O <=> L-Glutamate + Formamide (R02285, EC 3.5.3.8). Catalysed by formiminoglutamase: Sden_0462.

Reaction sequence 40
(1) beta-D-Glucose 6-phosphate <=> D-Glucono-1,5-lactone 6-phosphate. Reaction R02736 (Sden_2079), as in step 1 of reaction sequence 5.
(2) D-Glucono-1,5-lactone 6-phosphate <=> 6-Phospho-D-gluconate. Reaction R02035 (Sden_2078), as in step 2 of reaction sequence 5.
(3) 6-Phospho-D-gluconate <=> 2-Dehydro-3-deoxy-6-phospho-D-gluconate. 6-Phospho-D-gluconate <=> 2-Dehydro-3-deoxy-6-phospho-D-gluconate + H2O (R02036, EC 4.2.1.12). Catalysed by phosphogluconate dehydratase: Sden_2077.
(4) 2-Dehydro-3-deoxy-6-phospho-D-gluconate <=> D-Glyceraldehyde 3-phosphate + Pyruvate (R05605, EC 4.1.2.14). Catalysed by 2-dehydro-3-deoxyphosphogluconate aldolase / (4S)-4-hydroxy-2-oxoglutarate aldolase: Sden_2076.

Reaction sequence 41
(1) Sulfate <=> Adenylyl sulfate. ATP + Sulfate <=> Diphosphate + Adenylyl sulfate (R00529, EC 2.7.7.4). Catalysed by sulfate adenylyltransferase subunit 1: Sden_0960; sulfate adenylyltransferase subunit 2: Sden_0959.
(2) Adenylyl sulfate <=> 3'-Phosphoadenylyl sulfate. ATP + Adenylyl sulfate <=> ADP + 3'-Phosphoadenylyl sulfate (R00509, EC 2.7.1.25). Catalysed by adenylylsulfate kinase: Sden_0962.
(3) 3'-Phosphoadenylyl sulfate <=> Sulfite. Thioredoxin + 3'-Phosphoadenylyl sulfate <=> Thioredoxin disulfide + Sulfite + Adenosine 3',5'-bisphosphate (R02021, EC 1.8.4.8). Catalysed by phosphoadenosine phosphosulfate reductase: Sden_0934.
(4) Sulfite <=> Hydrogen sulfide. Hydrogen sulfide + 3 NADP+ + 3 H2O <=> Sulfite + 3 NADPH + 3 H+ (R00858, EC 1.8.1.2). Catalysed by sulfite reductase (NADPH) flavoprotein alpha-component: Sden_0932; sulfite reductase (NADPH) hemoprotein beta-component: Sden_0933.

Reaction sequence 42
(1) Glycine + Lipoylprotein <=> [Protein]-S8-aminomethyldihydrolipoyllysine + CO2 (R03425, EC 1.4.4.2). Catalysed by glycine cleavage system P protein (glycine dehydrogenase): Sden_0835.
(2) [Protein]-S8-aminomethyldihydrolipoyllysine + Tetrahydrofolate <=> Dihydrolipoylprotein + 5,10-Methylenetetrahydrofolate + Ammonia (R04125, EC 2.1.2.10). Catalysed by glycine cleavage system T protein (aminomethyltransferase): Sden_0833.
(3) Dihydrolipoylprotein <=> Lipoylprotein. Dihydrolipoylprotein + NAD+ <=> Lipoylprotein + NADH + H+ (R03815, EC 1.8.1.4). Catalysed by dihydrolipoyl dehydrogenase: Sden_3381.
(4) From the substrate of step 2: Glycine + Tetrahydrofolate <=> Ammonia + 5,10-Methylenetetrahydrofolate. Glycine + Tetrahydrofolate + NAD+ <=> 5,10-Methylenetetrahydrofolate + Ammonia + CO2 + NADH + H+ (R01221, EC 1.4.1.27). Catalysed by glycine cleavage system P protein (glycine dehydrogenase): Sden_0835; dihydrolipoyl dehydrogenase: Sden_3381; glycine cleavage system T protein (aminomethyltransferase): Sden_0833; glycine cleavage system H protein: Sden_0834.

Reaction sequence 43
(1) 3-Methyl-2-oxobutanoic acid + Acetyl-CoA <=> alpha-Isopropylmalate. alpha-Isopropylmalate + CoA <=> Acetyl-CoA + 3-Methyl-2-oxobutanoic acid + H2O (R01213, EC 2.3.3.13). Catalysed by 2-isopropylmalate synthase: Sden_0334.
(2) alpha-Isopropylmalate => (2R,3S)-3-Isopropylmalate. alpha-Isopropylmalate <=> 2-Isopropylmaleate + H2O (R03968, EC 4.2.1.33). Catalysed by 3-isopropylmalate/(R)-2-methylmalate dehydratase large subunit: Sden_0336; 3-isopropylmalate/(R)-2-methylmalate dehydratase small subunit: Sden_0337. Then: (2R,3S)-3-Isopropylmalate <=> 2-Isopropylmaleate + H2O (R04001, EC 4.2.1.33). Catalysed by 3-isopropylmalate/(R)-2-methylmalate dehydratase large subunit: Sden_0336; 3-isopropylmalate/(R)-2-methylmalate dehydratase small subunit: Sden_0337.
(3) (2R,3S)-3-Isopropylmalate <=> 4-Methyl-2-oxopentanoate. (2R,3S)-3-Isopropylmalate + NAD+ <=> (2S)-2-Isopropyl-3-oxosuccinate + NADH + H+ (R04426, EC 1.1.1.85). Catalysed by 3-isopropylmalate dehydrogenase: Sden_0335. Then: 4-Methyl-2-oxopentanoate + CO2 <=> (2S)-2-Isopropyl-3-oxosuccinate (R01652). Non-enzymatic.

Reaction sequence 44
(1) D-Glucose 1-phosphate <=> dTDP-glucose. dTTP + D-Glucose 1-phosphate <=> Diphosphate + dTDP-glucose (R02328, EC 2.7.7.24). Catalysed by glucose-1-phosphate thymidylyltransferase: Sden_2662.
(2) dTDP-glucose <=> dTDP-4-oxo-6-deoxy-D-glucose. dTDP-glucose <=> dTDP-4-oxo-6-deoxy-D-glucose + H2O (R06513, EC 4.2.1.46). Catalysed by dTDP-glucose 4,6-dehydratase: Sden_2663.
(3) dTDP-4-oxo-6-deoxy-D-glucose <=> dTDP-4-dehydro-beta-L-rhamnose (R06514, EC 5.1.3.13). Catalysed by dTDP-4-dehydrorhamnose 3,5-epimerase: Sden_2548, Sden_2655, Sden_2660.
(4) dTDP-4-dehydro-beta-L-rhamnose <=> dTDP-L-rhamnose. dTDP-L-rhamnose + NADP+ <=> dTDP-4-dehydro-beta-L-rhamnose + NADPH + H+ (R02777, EC 1.1.1.133). Catalysed by dTDP-4-dehydrorhamnose reductase: Sden_2549, Sden_2661.

Reaction sequence 45
(1) Octanoyl-[acp] <=> [Lipoyl-carrier protein E2]-N6-octanoyl-L-lysine. Octanoyl-[acp] + Lipoyl-carrier protein E2 <=> [Lipoyl-carrier protein E2]-N6-octanoyl-L-lysine + Acyl-carrier protein (R12427, EC 2.3.1.181). Catalysed by lipoyl(octanoyl) transferase: Sden_0868.
(2) [Lipoyl-carrier protein E2]-N6-octanoyl-L-lysine <=> Enzyme N6-(dihydrolipoyl)lysine. [Lipoyl-carrier protein E2]-N6-octanoyl-L-lysine + [Fe-S] cluster scaffold protein carrying a [4Fe-4S]2+ cluster + 2 S-Adenosyl-L-methionine + 2 Reduced [2Fe-2S] ferredoxin + 8 H+ <=> Enzyme N6-(dihydrolipoyl)lysine + [Fe-S] cluster scaffold protein + 2 Hydrogen sulfide + 4 Fe2+ + 2 L-Methionine + 2 5'-Deoxyadenosine + 2 Oxidized [2Fe-2S] ferredoxin (R12423, EC 2.8.1.8). Catalysed by lipoyl synthase: Sden_0867.
(3) From the substrate of step 1: Octanoyl-[acp] <=> [Glycine cleavage system H]-N6-octanoyl-L-lysine. Octanoyl-[acp] + Glycine cleavage system H <=> [Glycine cleavage system H]-N6-octanoyl-L-lysine + Acyl-carrier protein (R12428, EC 2.3.1.181). Catalysed by lipoyl(octanoyl) transferase: Sden_0868.
(4) [Glycine cleavage system H]-N6-octanoyl-L-lysine <=> Dihydrolipoylprotein. [Glycine cleavage system H]-N6-octanoyl-L-lysine + [Fe-S] cluster scaffold protein carrying a [4Fe-4S]2+ cluster + 2 S-Adenosyl-L-methionine + 2 Reduced [2Fe-2S] ferredoxin + 8 H+ <=> Dihydrolipoylprotein + [Fe-S] cluster scaffold protein + 2 Hydrogen sulfide + 4 Fe2+ + 2 L-Methionine + 2 5'-Deoxyadenosine + 2 Oxidized [2Fe-2S] ferredoxin (R12424, EC 2.8.1.8). Catalysed by lipoyl synthase: Sden_0867.

Reaction sequence 46
(1) 1,6-Anhydro-N-acetyl-beta-muramate <=> N-Acetylmuramic acid 6-phosphate. ATP + 1,6-Anhydro-N-acetyl-beta-muramate + H2O <=> ADP + N-Acetylmuramic acid 6-phosphate (R12755, EC 2.7.1.170). Catalysed by anhydro-N-acetylmuramic acid kinase: Sden_2812.
(2) N-Acetylmuramic acid 6-phosphate <=> N-Acetylmuramate. N-Acetylmuramic acid 6-phosphate + H2O <=> N-Acetylmuramate + Orthophosphate (R11785, EC 3.1.3.105). Catalysed by N-acetyl-D-muramate 6-phosphate phosphatase: Sden_1950.
(3) N-Acetylmuramate <=> N-Acetylmuramic acid alpha-1-phosphate. N-Acetylmuramate + ATP <=> N-Acetylmuramic acid alpha-1-phosphate + ADP (R11024, EC 2.7.1.221). Catalysed by N-acetylmuramate 1-kinase: Sden_2884.
(4) N-Acetylmuramic acid alpha-1-phosphate <=> UDP-N-acetylmuramate. N-Acetylmuramic acid alpha-1-phosphate + UTP <=> UDP-N-acetylmuramate + Diphosphate (R11025, EC 2.7.7.99). Catalysed by N-acetyl-alpha-D-muramate 1-phosphate uridylyltransferase: Sden_2883.

Reaction sequence 47
(1) 3-Phospho-D-glycerate <=> 3-Phosphonooxypyruvate. 3-Phospho-D-glycerate + NAD+ <=> 3-Phosphonooxypyruvate + NADH + H+ (R01513, EC 1.1.1.95). Catalysed by D-3-phosphoglycerate dehydrogenase / 2-oxoglutarate reductase: Sden_3097.
(2) 3-Phosphonooxypyruvate <=> O-Phospho-L-serine. O-Phospho-L-serine + 2-Oxoglutarate <=> 3-Phosphonooxypyruvate + L-Glutamate (R04173, EC 2.6.1.52). Catalysed by phosphoserine aminotransferase: Sden_1947.
(3) O-Phospho-L-serine <=> L-Serine. O-Phospho-L-serine + H2O <=> L-Serine + Orthophosphate (R00582, EC 3.1.3.3). Catalysed by phosphoserine phosphatase: Sden_1032.

Reaction sequence 48
(1) Chorismate <=> Prephenate (R01715, EC 5.4.99.5). Catalysed by chorismate mutase: Sden_0622; chorismate mutase / prephenate dehydratase: Sden_2747; chorismate mutase / prephenate dehydrogenase: Sden_2749.
(2) Prephenate <=> Phenylpyruvate. Prephenate <=> Phenylpyruvate + H2O + CO2 (R01373, EC 4.2.1.51). Catalysed by chorismate mutase / prephenate dehydratase: Sden_2747.
(3) Phenylpyruvate <=> L-Phenylalanine. L-Phenylalanine + 2-Oxoglutarate <=> Phenylpyruvate + L-Glutamate (R00694, EC 2.6.1.1, 2.6.1.57, 2.6.1.9). Catalysed by aspartate aminotransferase: Sden_1750; histidinol-phosphate aminotransferase: Sden_1616; aromatic-amino-acid transaminase: Sden_1668.

Reaction sequence 49
(1) L-Glutamate <=> L-Glutamyl 5-phosphate. ATP + L-Glutamate <=> ADP + L-Glutamyl 5-phosphate (R00239, EC 2.7.2.11). Catalysed by glutamate 5-kinase: Sden_0150, Sden_1180.
(2) L-Glutamyl 5-phosphate <=> L-Glutamate 5-semialdehyde. L-Glutamate 5-semialdehyde + Orthophosphate + NADP+ <=> L-Glutamyl 5-phosphate + NADPH + H+ (R03313, EC 1.2.1.41). Catalysed by glutamate-5-semialdehyde dehydrogenase: Sden_0151.
(3) L-Glutamate 5-semialdehyde <=> (S)-1-Pyrroline-5-carboxylate. L-Glutamate 5-semialdehyde <=> (S)-1-Pyrroline-5-carboxylate + H2O (R03314). Non-enzymatic.
(4) (S)-1-Pyrroline-5-carboxylate <=> L-Proline. L-Proline + NADP+ <=> (S)-1-Pyrroline-5-carboxylate + NADPH + H+ (R01251, EC 1.5.1.2). Catalysed by pyrroline-5-carboxylate reductase: Sden_2683.

Reaction sequence 50
(1) Choline <=> Betaine aldehyde. Choline + Acceptor <=> Betaine aldehyde + Reduced acceptor (R01025, EC 1.1.99.1). Catalysed by choline dehydrogenase: Sden_0715.
(2) Betaine aldehyde <=> Betaine. Betaine aldehyde + NAD+ + H2O <=> Betaine + NADH + 2 H+ (R02565, EC 1.2.1.8). Catalysed by betaine-aldehyde dehydrogenase: Sden_0714. Alternatively: Betaine aldehyde + NADP+ + H2O <=> Betaine + NADPH + 2 H+ (R02566, EC 1.2.1.8). Catalysed by betaine-aldehyde dehydrogenase: Sden_0714.

Reaction sequence 51
(1) Phosphatidate <=> CDP-diacylglycerol. CTP + Phosphatidate <=> Diphosphate + CDP-diacylglycerol (R01799, EC 2.7.7.41). Catalysed by phosphatidate cytidylyltransferase: Sden_1559.
(2) CDP-diacylglycerol <=> Phosphatidylserine. CDP-diacylglycerol + L-Serine <=> CMP + Phosphatidylserine (R01800, EC 2.7.8.8). Catalysed by CDP-diacylglycerol---serine O-phosphatidyltransferase: Sden_1779; CDP-diacylglycerol---serine O-phosphatidyltransferase: Sden_2859.
(3) Phosphatidylserine <=> Phosphatidylethanolamine. Phosphatidylserine <=> Phosphatidylethanolamine + CO2 (R02055, EC 4.1.1.65). Catalysed by phosphatidylserine decarboxylase: Sden_3214.

Reaction sequence 52
(1) Carbamoyl phosphate + L-Ornithine <=> L-Citrulline. Carbamoyl phosphate + L-Ornithine <=> Orthophosphate + L-Citrulline (R01398, EC 2.1.3.3). Catalysed by ornithine carbamoyltransferase: Sden_0252.
(2) L-Citrulline + L-Aspartate <=> N-(L-Arginino)succinate. ATP + L-Citrulline + L-Aspartate <=> AMP + Diphosphate + N-(L-Arginino)succinate (R01954, EC 6.3.4.5). Catalysed by argininosuccinate synthase: Sden_0253.
(3) N-(L-Arginino)succinate <=> L-Arginine + Fumarate. N-(L-Arginino)succinate <=> Fumarate + L-Arginine (R01086, EC 4.3.2.1). Catalysed by argininosuccinate lyase: Sden_0254.

Reaction sequence 53
(1) L-Serine <=> O-Acetyl-L-serine. L-Serine + Acetyl-CoA <=> O-Acetyl-L-serine + CoA (R00586, EC 2.3.1.30). Catalysed by serine O-acetyltransferase: Sden_1456.
(2) O-Acetyl-L-serine + Hydrogen sulfide <=> L-Cysteine. O-Acetyl-L-serine + Hydrogen sulfide <=> L-Cysteine + Acetate (R00897, EC 2.5.1.47). Catalysed by cysteine synthase: Sden_2520.

Reaction sequence 54
(1) L-Glutamate <=> gamma-L-Glutamyl-L-cysteine. ATP + L-Glutamate + L-Cysteine <=> ADP + Orthophosphate + gamma-L-Glutamyl-L-cysteine (R00894, EC 6.3.2.2). Catalysed by glutamate---cysteine ligase: Sden_1219.
(2) gamma-L-Glutamyl-L-cysteine <=> Glutathione. ATP + gamma-L-Glutamyl-L-cysteine + Glycine <=> ADP + Orthophosphate + Glutathione (R00497, EC 6.3.2.3). Catalysed by glutathione synthase: Sden_2975.

Reaction sequence 55
(1) Acetyl-CoA <=> Acetyl phosphate. Acetyl-CoA + Orthophosphate <=> CoA + Acetyl phosphate (R00230, EC 2.3.1.8). Catalysed by phosphate acetyltransferase: Sden_2410.
(2) Acetyl phosphate <=> Acetate. ATP + Acetate <=> ADP + Acetyl phosphate (R00315, EC 2.7.2.1). Catalysed by acetate kinase: Sden_2409.

Reaction sequence 56
(1) L-Proline <=> (S)-1-Pyrroline-5-carboxylate. L-Proline + Quinone <=> (S)-1-Pyrroline-5-carboxylate + Hydroquinone (R01253, EC 1.5.5.2). Catalysed by RHH-type transcriptional regulator, proline utilization regulon repressor / proline dehydrogenase / delta 1-pyrroline-5-carboxylate dehydrogenase: Sden_0689.
(2) (S)-1-Pyrroline-5-carboxylate <=> L-Glutamate 5-semialdehyde. L-Glutamate 5-semialdehyde <=> (S)-1-Pyrroline-5-carboxylate + H2O (R03314). Non-enzymatic.
(3) L-Glutamate 5-semialdehyde <=> L-Glutamate. L-Glutamate 5-semialdehyde + NADP+ + H2O <=> L-Glutamate + NADPH + H+ (R13148, EC 1.2.1.88). Catalysed by RHH-type transcriptional regulator, proline utilization regulon repressor / proline dehydrogenase / delta 1-pyrroline-5-carboxylate dehydrogenase: Sden_0689.

Reaction sequence 57 (genes listed for only part of it)
(1) CO2 + D-Ribulose 1,5-bisphosphate <=> 3-Phospho-D-glycerate. Reaction R00024. No gene is listed for this step.
(2) 3-Phospho-D-glycerate <=> 3-Phospho-D-glyceroyl phosphate. Reaction R01512 (Sden_1085), as in step 4 of reaction sequence 18.
(3) 3-Phospho-D-glyceroyl phosphate <=> D-Glyceraldehyde 3-phosphate. Reaction R01061 (Sden_1791, Sden_1793), as in step 5 of reaction sequence 18.
(4) D-Glyceraldehyde 3-phosphate <=> Glycerone phosphate. Reaction R01015 (Sden_1003), as in step 6 of reaction sequence 18.
(5) D-Glyceraldehyde 3-phosphate + Glycerone phosphate <=> D-Fructose 1,6-bisphosphate. Reaction R01068 (Sden_1086), as in step 7 of reaction sequence 18.
(6) D-Fructose 1,6-bisphosphate <=> D-Fructose 6-phosphate. Reaction R00762 (Sden_2986), as in step 8 of reaction sequence 18.
(7) D-Fructose 6-phosphate + D-Glyceraldehyde 3-phosphate <=> D-Erythrose 4-phosphate + D-Xylulose 5-phosphate. Reaction R01067 (Sden_1083), as in step 8 of reaction sequence 5.

The pathway described above: Metabolic pathways - Shewanella denitrificans
KEGG pathway sdn01100
